Pathway: Base excision repair - Endosymbiont of Sipalinus gigas
KEGG pathway eof03410
Organism: Endosymbiont of Sipalinus gigas (Prokaryotes > Bacteria > other Gammaproteobacteria > Nardonella)
Genes are placed on KEGG's reference pathway by orthology. The organism may not use every step.
Only part of this genome's gene assignments is listed here.
Class: Genetic Information Processing > Replication and repair

Genes
* ligA (NARSGI1_02190): DNA ligase [K01972; EC 6.5.1.2]
* ung (NARSGI1_00480): uracil-DNA glycosylase [K03648; EC 3.2.2.27]
